genome-scale metabolic model for Pseudomonas aeruginosa PAO1 (medeirosfilho1/Integration-paeruginosa): Boundary reaction (part 1 of 2)
Organism: Pseudomonas aeruginosa PAO1
352 reactions and 1 gene.

reaction | equation | compartment | EC | gene rule | PMID
EX_cpd00001_e: EX H2O e | H2O <-> | extracellular | - | null | -
EX_cpd00007_e: EX Oxygen e | O2 <-> | extracellular | - | null | -
EX_cpd00009_e: EX Orthophosphate e | Phosphate <-> | extracellular | - | null | -
EX_cpd00011_e: EX CO2 e | CO2 <-> | extracellular | - | null | -
EX_cpd00013_e: EX NH3 e | NH3 <-> | extracellular | - | null | -
EX_cpd00018_e: EX AMP e | AMP -> | extracellular | - | null | - Closed in the default model.
EX_cpd00020_e: EX Pyruvate e | Pyruvate -> | extracellular | - | null | - Closed in the default model.
EX_cpd00023_e: EX L-Glutamate e | L-Glutamate -> | extracellular | - | null | - Closed in the default model.
EX_cpd00024_e: EX 2-Oxoglutarate e | 2-Oxoglutarate -> | extracellular | - | null | - Closed in the default model.
EX_cpd00027_e: EX D-Glucose e | D-Glucose -> | extracellular | - | null | - Closed in the default model.
EX_cpd00029_e: EX qq e | Acetate -> | extracellular | - | null | - Closed in the default model.
EX_cpd00030_e: EX Manganese e | Mn2+ <-> | extracellular | - | null | -
EX_cpd00033_e: EX Glycine e | Glycine -> | extracellular | - | null | - Closed in the default model.
EX_cpd00034_e: EX Zinc e | Zn2+ -> | extracellular | - | null | - Closed in the default model.
EX_cpd00035_e: EX L-Alanine e | L-Alanine -> | extracellular | - | null | - Closed in the default model.
EX_cpd00036_e: EX Succinate e | Succinate -> | extracellular | - | null | - Closed in the default model.
EX_cpd00039_e: EX L-Lysine e | L-Lysine -> | extracellular | - | null | - Closed in the default model.
EX_cpd00041_e: EX L-Aspartate e | L-Aspartate -> | extracellular | - | null | - Closed in the default model.
EX_cpd00042_e: EX Glutathione e | GSH -> | extracellular | - | null | - Closed in the default model.
EX_cpd00046_e: EX CMP e | CMP -> | extracellular | - | null | - Closed in the default model.
EX_cpd00048_e: EX Sulfate e | Sulfate <-> | extracellular | - | null | -
EX_cpd00051_e: EX L-Arginine e | L-Arginine -> | extracellular | - | null | - Closed in the default model.
EX_cpd00053_e: EX L-Glutamine e | L-Glutamine -> | extracellular | - | null | - Closed in the default model.
EX_cpd00054_e: EX L-Serine e | L-Serine -> | extracellular | - | null | - Closed in the default model.
EX_cpd00058_e: EX Copper2 e | Cu2+ <-> | extracellular | - | null | -
EX_cpd00059_e: EX Ascorbate e | L-Ascorbate -> | extracellular | - | null | - Closed in the default model.
EX_cpd00060_e: EX L-Methionine e | L-Methionine -> | extracellular | - | null | - Closed in the default model.
EX_cpd00061_e: EX Phosphoenolpyruvate e | Phosphoenolpyruvate -> | extracellular | - | null | - Closed in the default model.
EX_cpd00063_e: EX Calcium e | Ca2+ <-> | extracellular | - | null | -
EX_cpd00064_e: EX L-Ornithine e | Ornithine -> | extracellular | - | null | - Closed in the default model.
EX_cpd00065_e: EX L-Tryptophan e | L-Tryptophan -> | extracellular | - | null | - Closed in the default model.
EX_cpd00066_e: EX L-Phenylalanine e | L-Phenylalanine -> | extracellular | - | null | - Closed in the default model.
EX_cpd00067_e: EX H+ e | H+ <-> | extracellular | - | null | -
EX_cpd00069_e: EX L-Tyrosine e | L-Tyrosine -> | extracellular | - | null | - Closed in the default model.
EX_cpd00073_e: EX Urea e | Urea -> | extracellular | - | null | - Closed in the default model.
EX_cpd00075_e: EX Nitrite e | Nitrite -> | extracellular | - | null | - Closed in the default model.
EX_cpd00079_e: EX_D-Glucose 6-phosphate_e | D-glucose-6-phosphate -> | extracellular | - | null | - Closed in the default model.
EX_cpd00080_e: EX_sn-Glycerol 3-phosphate_e | Glycerol-3-phosphate -> | extracellular | - | null | - Closed in the default model.
EX_cpd00082_e: EX D-Fructose e | D-Fructose -> | extracellular | - | null | - Closed in the default model.
EX_cpd00084_e: EX L-Cysteine e | L-Cysteine -> | extracellular | - | null | - Closed in the default model.
EX_cpd00085_e: EX beta-Alanine e | beta-Alanine -> | extracellular | - | null | - Closed in the default model.
EX_cpd00089_e: EX_D-Glucose 1-phosphate_e | Glucose-1-phosphate -> | extracellular | - | null | - Closed in the default model.
EX_cpd00091_e: EX UMP e | UMP -> | extracellular | - | null | - Closed in the default model.
EX_cpd00092_e: EX Uracil e | Uracil -> | extracellular | - | null | - Closed in the default model.
EX_cpd00094_e: EX 2-Oxobutanoate e | 2-Oxobutyrate -> | extracellular | - | null | - Closed in the default model.
EX_cpd00098_e: EX Choline e | Choline -> | extracellular | - | null | - Closed in the default model.
EX_cpd00099_e: EX Chloride e | Cl- <-> | extracellular | - | null | -
EX_cpd00100_e: EX Glycerol e | Glycerol <-> | extracellular | - | null | -
EX_cpd00105_e: EX D-Ribose e | D-Ribose -> | extracellular | - | null | - Closed in the default model.
EX_cpd00106_e: EX Fumarate e | Fumarate -> | extracellular | - | null | - Closed in the default model.
EX_cpd00107_e: EX L-Leucine e | L-Leucine -> | extracellular | - | null | - Closed in the default model.
EX_cpd00117_e: EX D-Alanine e | D-Alanine -> | extracellular | - | null | - Closed in the default model.
EX_cpd00118_e: EX Putrescine e | Putrescine -> | extracellular | - | null | - Closed in the default model.
EX_cpd00119_e: EX L-Histidine e | L-Histidine -> | extracellular | - | null | - Closed in the default model.
EX_cpd00122_e: EX N-Acetyl-D-glucosamine e | N-Acetyl-D-glucosamine -> | extracellular | - | null | - Closed in the default model.
EX_cpd00126_e: EX GMP e | GMP -> | extracellular | - | null | - Closed in the default model.
EX_cpd00128_e: EX Adenine e | Adenine -> | extracellular | - | null | - Closed in the default model.
EX_cpd00129_e: EX L-Proline e | L-Proline -> | extracellular | - | null | - Closed in the default model.
EX_cpd00130_e: EX (S)-Malate e | L-Malate -> | extracellular | - | null | - Closed in the default model.
EX_cpd00132_e: EX L-Asparagine e | L-Asparagine -> | extracellular | - | null | - Closed in the default model.
EX_cpd00136_e: EX 4-Hydroxybenzoate e | 4-Hydroxybenzoate -> | extracellular | - | null | - Closed in the default model.
EX_cpd00137_e: EX Citrate e | Citrate -> | extracellular | - | null | - Closed in the default model.
EX_cpd00138_e: EX D-Mannose e | D-Mannose -> | extracellular | - | null | - Closed in the default model.
EX_cpd00141_e: EX Propanoate e | Propionate -> | extracellular | - | null | - Closed in the default model.
EX_cpd00142_e: EX Acetoacetate e | Acetoacetate -> | extracellular | - | null | - Closed in the default model.
EX_cpd00147_e: EX 5'-Methylthioadenosine e | 5-Methylthioadenosine -> | extracellular | - | null | - Closed in the default model.
EX_cpd00149_e: EX Cobalt e | Co2+ <-> | extracellular | - | null | -
EX_cpd00151_e: EX Thymine e | Thymine -> | extracellular | - | null | - Closed in the default model.
EX_cpd00152_e: EX Agmatine e | Agmatine -> | extracellular | - | null | - Closed in the default model.
EX_cpd00154_e: EX D-Xylose e | Xylose -> | extracellular | - | null | - Closed in the default model.
EX_cpd00156_e: EX L-Valine e | L-Valine -> | extracellular | - | null | - Closed in the default model.
EX_cpd00159_e: EX (S)-Lactate e | L-Lactate -> | extracellular | - | null | - Closed in the default model.
EX_cpd00161_e: EX L-Threonine e | L-Threonine -> | extracellular | - | null | - Closed in the default model.
EX_cpd00162_e: EX Ethanolamine e | Aminoethanol -> | extracellular | - | null | - Closed in the default model.
EX_cpd00164_e: EX D-Glucuronate e | Glucuronate -> | extracellular | - | null | - Closed in the default model.
EX_cpd00169_e: EX 3-Phospho-D-glycerate e | 3-Phosphoglycerate -> | extracellular | - | null | - Closed in the default model.
EX_cpd00170_e: EX D-Glucono-1,5-lactone e | Gluconolactone -> | extracellular | - | null | - Closed in the default model.
EX_cpd00182_e: EX Adenosine e | Adenosine -> | extracellular | - | null | - Closed in the default model.
EX_cpd00186_e: EX D-Glutamate e | D-Glutamate -> | extracellular | - | null | - Closed in the default model.
EX_cpd00205_e: EX Potassium e | K+ <-> | extracellular | - | null | -
EX_cpd00207_e: EX Guanine e | Guanine -> | extracellular | - | null | - Closed in the default model.
EX_cpd00209_e: EX Nitrate e | Nitrate -> | extracellular | - | null | - Closed in the default model.
EX_cpd00210_e: EX Taurine e | Taurine -> | extracellular | - | null | - Closed in the default model.
EX_cpd00211_e: EX_Butanoic acid_e | Butyrate -> | extracellular | - | null | - Closed in the default model.
EX_cpd00213_e: EX Lipoamide e | Lipoamide -> | extracellular | - | null | - Closed in the default model.
EX_cpd00214_e: EX_Hexadecanoic acid_e | Palmitate -> | extracellular | - | null | - Closed in the default model.
EX_cpd00222_e: EX_D-Gluconic acid_e | GLCN -> | extracellular | - | null | - Closed in the default model.
EX_cpd00226_e: EX Hypoxanthine e | HYXN -> | extracellular | - | null | - Closed in the default model.
EX_cpd00227_e: EX L-Homoserine e | L-Homoserine -> | extracellular | - | null | - Closed in the default model.
EX_cpd00229_e: EX Glycolaldehyde e | Glycolaldehyde -> | extracellular | - | null | - Closed in the default model.
EX_cpd00235_e: EX_D-Mannose 6-phosphate_e | D-mannose-6-phosphate -> | extracellular | - | null | - Closed in the default model.
EX_cpd00244_e: EX Nickel e | Ni2+ -> | extracellular | - | null | - Closed in the default model.
EX_cpd00246_e: EX Inosine e | Inosine -> | extracellular | - | null | - Closed in the default model.
EX_cpd00247_e: EX Orotate e | Orotate -> | extracellular | - | null | - Closed in the default model.
EX_cpd00248_e: EX Quinate e | Quinate -> | extracellular | - | null | - Closed in the default model.
EX_cpd00249_e: EX Uridine e | Uridine -> | extracellular | - | null | - Closed in the default model.
EX_cpd00254_e: EX Magnesium e | Mg <-> | extracellular | - | null | -
EX_cpd00264_e: EX Spermidine e | Spermidine -> | extracellular | - | null | - Closed in the default model.
EX_cpd00266_e: EX L-Carnitine e | Carnitine -> | extracellular | - | null | - Closed in the default model.
EX_cpd00268_e: EX Thiosulfate e | H2S2O3 -> | extracellular | - | null | - Closed in the default model.
EX_cpd00274_e: EX L-Citrulline e | Citrulline -> | extracellular | - | null | - Closed in the default model.
EX_cpd00280_e: EX D-Galacturonate e | D-Galacturonate -> | extracellular | - | null | - Closed in the default model.
EX_cpd00281_e: EX 4-Aminobutanoate e | GABA -> | extracellular | - | null | - Closed in the default model.
EX_cpd00284_e: EX 6-Phospho-D-gluconate e | 6-Phospho-D-gluconate -> | extracellular | - | null | - Closed in the default model.
EX_cpd00285_e: EX_Ethanolamine phosphate_e | Phosphoethanolamine -> | extracellular | - | null | - Closed in the default model.
EX_cpd00288_e: EX_D-Glucosamine 6-phosphate_e | D-Glucosamine phosphate -> | extracellular | - | null | - Closed in the default model.
EX_cpd00298_e: EX dTMP e | dTMP -> | extracellular | - | null | - Closed in the default model.
EX_cpd00300_e: EX Urate e | Urate -> | extracellular | - | null | - Closed in the default model.
EX_cpd00305_e: EX Thiamin e | Thiamin -> | extracellular | - | null | - Closed in the default model.
EX_cpd00307_e: EX Cytosine e | Cytosine -> | extracellular | - | null | - Closed in the default model.
EX_cpd00308_e: EX Malonate e | Malonate -> | extracellular | - | null | - Closed in the default model.
EX_cpd00309_e: EX Xanthine e | XAN -> | extracellular | - | null | - Closed in the default model.
EX_cpd00311_e: EX Guanosine e | Guanosine -> | extracellular | - | null | - Closed in the default model.
EX_cpd00312_e: EX 1H-Imidazole-4-ethanamine e | Histamine -> | extracellular | - | null | - Closed in the default model.
EX_cpd00314_e: EX Mannitol e | D-Mannitol -> | extracellular | - | null | - Closed in the default model.
EX_cpd00322_e: EX L-Isoleucine e | L-Isoleucine -> | extracellular | - | null | - Closed in the default model.
EX_cpd00339_e: EX 5-Aminopentanoate e | 5-Aminopentanoate -> | extracellular | - | null | - Closed in the default model.
EX_cpd00355_e: EX_Nicotinamide D-ribonucleotide_e | Nicotinamide ribonucleotide -> | extracellular | - | null | - Closed in the default model.
EX_cpd00363_e: EX Ethanol e | Ethanol -> | extracellular | - | null | - Closed in the default model.
EX_cpd00367_e: EX Cytidine e | Cytidine -> | extracellular | - | null | - Closed in the default model.
EX_cpd00374_e: EX Tyramine e | Tyramine -> | extracellular | - | null | - Closed in the default model.
EX_cpd00379_e: EX Glutarate e | Glutarate -> | extracellular | - | null | - Closed in the default model.
EX_cpd00380_e: EX Itaconate e | Itaconate -> | extracellular | - | null | - Closed in the default model.
EX_cpd00381_e: EX L-Cystine e | L-Cystine -> | extracellular | - | null | - Closed in the default model.
EX_cpd00386_e: EX (R)-Malate e | D-Malate -> | extracellular | - | null | - Closed in the default model.
EX_cpd00395_e: EX L-Cysteate e | L-Cysteate -> | extracellular | - | null | - Closed in the default model.
EX_cpd00396_e: EX L-Rhamnose e | L-Rhamnose -> | extracellular | - | null | - Closed in the default model.
EX_cpd00406_e: EX Hypotaurine e | Hypotaurine -> | extracellular | - | null | - Closed in the default model.
EX_cpd00423_e: EX Cob(II)alamin e | Vitamin B12r -> | extracellular | - | null | - Closed in the default model.
EX_cpd00424_e: EX Cystathionine e | Cystathionine -> | extracellular | - | null | - Closed in the default model.
EX_cpd00457_e: EX_Choline phosphate_e | Phosphocholine -> | extracellular | - | null | - Closed in the default model.
EX_cpd00467_e: EX 3-Sulfino-L-alanine e | 3-Sulfinoalanine -> | extracellular | - | null | - Closed in the default model.
EX_cpd00477_e: EX N-Acetyl-L-glutamate e | N-Acetyl-L-glutamate -> | extracellular | - | null | - Closed in the default model.
EX_cpd00480_e: EX 2-Dehydro-D-gluconate e | 2-Dehydro-D-gluconate -> | extracellular | - | null | - Closed in the default model.
EX_cpd00482_e: EX 2-Phospho-D-glycerate e | 2-Phospho-D-glycerate -> | extracellular | - | null | - Closed in the default model.
EX_cpd00485_e: EX_D-Mannose 1-phosphate_e | D-Mannose1-phosphate -> | extracellular | - | null | - Closed in the default model.
EX_cpd00489_e: EX 4-Hydroxyphenylacetate e | 4-Hydroxyphenylacetate -> | extracellular | - | null | - Closed in the default model.
EX_cpd00528_e: EX Nitrogen e | N2 -> | extracellular | - | null | - Closed in the default model.
EX_cpd00531_e: EX Hg2+ e | Hg2+ -> | extracellular | - | null | - Closed in the default model.
EX_cpd00540_e: EX Betaine e | BET -> | extracellular | - | null | - Closed in the default model.
EX_cpd00549_e: EX D-Lysine e | D-Lysine -> | extracellular | - | null | - Closed in the default model.
EX_cpd00550_e: EX D-Serine e | D-Serine -> | extracellular | - | null | - Closed in the default model.
EX_cpd00587_e: EX D-Cysteine e | D-Cysteine -> | extracellular | - | null | - Closed in the default model.
EX_cpd00635_e: EX Cob(I)alamin e | Cbl -> | extracellular | - | null | - Closed in the default model.
EX_cpd00637_e: EX D-Methionine e | D-Methionine -> | extracellular | - | null | - Closed in the default model.
EX_cpd00696_e: EX_3',5'-Cyclic CMP_e | 3',5'-Cyclic CMP -> | extracellular | - | null | - Closed in the default model.
EX_cpd00697_e: EX_3',5'-Cyclic GMP_e | cGMP -> | extracellular | - | null | - Closed in the default model.
EX_cpd00700_e: EX_Adenosine 2'-phosphate_e | AMP 2'-phosphate -> | extracellular | - | null | - Closed in the default model.
EX_cpd00727_e: EX 2-Phosphoglycolate e | 2-Phosphoglycolate -> | extracellular | - | null | - Closed in the default model.
EX_cpd00738_e: EX phosphoserine e | phosphoserine -> | extracellular | - | null | - Closed in the default model.
EX_cpd00794_e: EX alpha,alpha-Trehalose e | TRHL -> | extracellular | - | null | - Closed in the default model.
EX_cpd00797_e: EX (R)-3-Hydroxybutanoate e | (R)-3-Hydroxybutanoate -> | extracellular | - | null | - Closed in the default model.
EX_cpd00851_e: EX trans-4-Hydroxy-L-proline e | trans-4-Hydroxy-L-proline -> | extracellular | - | null | - Closed in the default model.
EX_cpd00870_e: EX 4-Trimethylammoniobutanoate e | gamma-butyrobetaine -> | extracellular | - | null | - Closed in the default model.
EX_cpd00876_e: EX 3-Hydroxy-2-methylpropanoate e | 3-Hydroxyisobutyrate -> | extracellular | - | null | - Closed in the default model.
EX_cpd00971_e: EX Sodium e | Na+ <-> | extracellular | - | null | -
EX_cpd00988_e: EX 3'-AMP e | 3'-AMP -> | extracellular | - | null | - Closed in the default model.
EX_cpd00989_e: EX 3'-UMP e | 3'-UMP -> | extracellular | - | null | - Closed in the default model.
EX_cpd01012_e: EX Cadmium e | Cd2+ -> | extracellular | - | null | - Closed in the default model.
EX_cpd01017_e: EX Cys-Gly e | Cys-Gly -> | extracellular | - | null | - Closed in the default model.
EX_cpd01080_e: EX_Octadecanoic acid_e | ocdca -> | extracellular | - | null | - Closed in the default model.
EX_cpd01092_e: EX (S)(+)-Allantoin e | Allantoin -> | extracellular | - | null | - Closed in the default model.
EX_cpd01155_e: EX Cadaverine e | Cadaverine -> | extracellular | - | null | - Closed in the default model.
EX_cpd01160_e: EX Cysteamine e | Cysteamine -> | extracellular | - | null | - Closed in the default model.
EX_cpd01217_e: EX Xanthosine e | Xanthosine -> | extracellular | - | null | - Closed in the default model.
EX_cpd01242_e: EX Deoxyribose e | Thyminose -> | extracellular | - | null | - Closed in the default model.
EX_cpd01293_e: EX 5-Oxoproline e | 5-Oxoproline -> | extracellular | - | null | - Closed in the default model.
EX_cpd01308_e: EX D-Asparagine e | D-Asparagine -> | extracellular | - | null | - Closed in the default model.
EX_cpd01414_e: EX Tetrathionate e | Tetrathionate -> | extracellular | - | null | - Closed in the default model.
EX_cpd01550_e: EX Phosphocreatine e | Phosphocreatine -> | extracellular | - | null | - Closed in the default model.
EX_cpd01570_e: EX_2',3'-Cyclic AMP_e | 2',3'-Cyclic AMP -> | extracellular | - | null | - Closed in the default model.
EX_cpd01571_e: EX_2',3'-Cyclic CMP_e | 2',3'-Cyclic CMP -> | extracellular | - | null | - Closed in the default model.
EX_cpd01572_e: EX_2',3'-Cyclic UMP_e | 2',3'-Cyclic UMP -> | extracellular | - | null | - Closed in the default model.
EX_cpd01622_e: EX Trimetaphosphate e | Trimetaphosphate -> | extracellular | - | null | - Closed in the default model.
EX_cpd01630_e: EX cis,cis-Muconate e | cis,cis-Muconate -> | extracellular | - | null | - Closed in the default model.
EX_cpd01665_e: EX D-O-Phosphoserine e | D-O-Phosphoserine -> | extracellular | - | null | - Closed in the default model.
EX_cpd01701_e: EX (S)-2-Methylmalate e | S-Citramalate -> | extracellular | - | null | - Closed in the default model.
EX_cpd01756_e: EX N-Acetylmethionine e | N-Acetylmethionine -> | extracellular | - | null | - Closed in the default model.
EX_cpd01908_e: EX_Glycerol 2-phosphate_e | Glycerol 2-phosphate -> | extracellular | - | null | - Closed in the default model.
EX_cpd01914_e: EX_L-Methionine S-oxide_e | L-Methionine S-oxide -> | extracellular | - | null | - Closed in the default model.
EX_cpd01939_e: EX_Uridine 2'-phosphate_e | Uridine 2'-phosphate -> | extracellular | - | null | - Closed in the default model.
EX_cpd01947_e: EX (R,R)-Butane-2,3-diol e | BDOH -> | extracellular | - | null | - Closed in the default model.
EX_cpd01991_e: EX_Cytidine 2'-phosphate_e | 2'-Cytidylic acid -> | extracellular | - | null | - Closed in the default model.
EX_cpd02012_e: EX N-Formyl-L-methionine e | N-Formyl-L-methionine -> | extracellular | - | null | - Closed in the default model.
EX_cpd02233_e: EX (2-Aminoethyl)phosphonate e | Ciliatine -> | extracellular | - | null | - Closed in the default model.
EX_cpd02241_e: EX D-Mannosamine e | D-Mannosamine -> | extracellular | - | null | - Closed in the default model.
EX_cpd02599_e: EX Octopamine e | Octopamine -> | extracellular | - | null | - Closed in the default model.
EX_cpd03047_e: EX Taurocholate e | Taurocholate -> | extracellular | - | null | - Closed in the default model.
EX_cpd03048_e: EX 2-Hydroxyethanesulfonate e | Isethionate -> | extracellular | - | null | - Closed in the default model.